PRPP Biosynthesis (SMP0427336)

Organism: Escherichia coli IHE3034
Category: Metabolite Pathway / Metabolic
Propagated by homology from SMP0000926

Description:
The biosynthesis of phosphoribosyl pyrophosphate begins as a product of the pentose phosphate and D-ribose 5-phosphate interaction. When catalyzed with a phosphopentomutase, the product is a ribose 1-phosphate. Ribose 1-phosphate can interact spontaneously with ATP resulting in a release of hydrogen ion, ADP and a ribose 1,5-biphosphate. Ribose 1,5-biphosphate is then phosphorylated through a ribose 1,5-bisphosphokinase resulting in the release of ADP and phosphoribosyl pyrophosphate. Phosphoribosyl pyrophosphate will then participate in the purine nucleotides de novo biosynthesis pathway. Alternatively pentose phosphate and D-ribose 5-phosphate's interaction can be phosphorylated through an ATP driven ribose-phosphate diphosphokinase resulting in a release of a hydrogen ion, an AMP and a phosphoribosyl pyrophosphate which will again participate in the purine nucleotides de novo biosynthesis pathway.